Peptide metabolism in Streptococcus cristatus LRIIBV4
Subsystem of AGORA2 Streptococcus cristatus LRIIBV4, a genome-scale metabolic model of Streptococcus cristatus LRIIBV4, version 2.01. It holds 18 reactions and 2 genes.

1. Hydrolysis of L-alanyl-L-aspartate (ALAASP1c), EC 3.4.11.23
   L-alanyl-L-aspartate + Water ⇌ L-alanine + L-aspartate  (cytosol)
   Genes: ADF95_RS00805 or ADF95_RS09395
   MetaNetX MNXR63966

2. Hydrolysis of L-alanyl-L-glutamine (ALAGLN1c), EC 3.4.11.23
   L-alanyl-L-glutamine + Water ⇌ L-alanine + L-glutamine  (cytosol)
   Genes: ADF95_RS00805 or ADF95_RS09395
   MetaNetX MNXR63967

3. Hydrolysis of L-alanyl-L-glutamate (ALAGLU1c), EC 3.4.11.23
   L-alanyl-L-glutamate + Water ⇌ L-alanine + L-glutamate  (cytosol)
   Genes: ADF95_RS00805 or ADF95_RS09395
   MetaNetX MNXR46338

4. Hydrolysis of L-alanylglycine (ALAGLY1c), EC 3.4.11.23
   L-alanylglycine + Water ⇌ L-alanine + Glycine  (cytosol)
   Genes: ADF95_RS00805 or ADF95_RS09395
   MetaNetX MNXR63968

5. Hydrolysis of L-alanyl-L-histidine (ALAHIS1c), EC 3.4.11.23
   L-alanyl-L-histidine + Water ⇌ L-alanine + L-histidine  (cytosol)
   Genes: ADF95_RS00805 or ADF95_RS09395
   MetaNetX MNXR63969

6. Hydrolysis of L-alanyl-L-leucine (ALALEU1c), EC 3.4.11.23
   L-alanyl-L-leucine + Water ⇌ L-alanine + L-leucine  (cytosol)
   Genes: ADF95_RS00805 or ADF95_RS09395
   MetaNetX MNXR14387

7. Hydrolysis of L-alanyl-L-threonine (ALATHR1c), EC 3.4.11.23
   L-alanyl-L-threonine + Water ⇌ L-alanine + L-threonine  (cytosol)
   Genes: ADF95_RS00805 or ADF95_RS09395
   MetaNetX MNXR80879

8. Hydrolysis of L-methionyl-L-alanine (METALA1c), EC 3.4.11.23
   Water + L-methionyl-L-alanine ⇌ L-alanine + L-methionine  (cytosol)
   Genes: ADF95_RS00805 or ADF95_RS09395
   MetaNetX MNXR80876

9. Hydrolysis of Glycyl-L-methionine (GLYMET1c), EC 3.4.11.23
   Glycyl-L-methionine + Water ⇌ Glycine + L-methionine  (cytosol)
   Genes: ADF95_RS00805 or ADF95_RS09395
   MetaNetX MNXR63965

10. Hydrolysis of Glycyl-L-asparagine (GLYASN1c), EC 3.4.11.23
   Glycyl-L-asparagine + Water ⇌ L-asparagine + Glycine  (cytosol)
   Genes: ADF95_RS00805 or ADF95_RS09395
   MetaNetX MNXR63971

11. Hydrolysis of Glycyl-L-aspartate (GLYASP1c), EC 3.4.11.23
   Glycyl-L-aspartate + Water ⇌ L-aspartate + Glycine  (cytosol)
   Genes: ADF95_RS00805 or ADF95_RS09395
   MetaNetX MNXR63975

12. Hydrolysis of Glycyl-L-glutamine (GLYGLN1c), EC 3.4.11.23
   Glycyl-L-glutamine + Water ⇌ L-glutamine + Glycine  (cytosol)
   Genes: ADF95_RS00805 or ADF95_RS09395
   MetaNetX MNXR63972

13. Hydrolysis of Glycyl-L-glutamate (GLYGLU1c), EC 3.4.11.23
   Glycyl-L-glutamate + Water ⇌ L-glutamate + Glycine  (cytosol)
   Genes: ADF95_RS00805 or ADF95_RS09395
   MetaNetX MNXR63973

14. Hydrolysis of Glycylleucine (GLYLEUHYDROc), EC 3.4.11.2
   Glycylleucine + Water ⇌ Glycine + L-leucine  (cytosol)
   Genes: ADF95_RS00805 or ADF95_RS09395
   MetaNetX MNXR100349

15. Hydrolysis of Glycylphenylalanine (GLYPHEHYc), EC 3.4.11.2
   Glycylphenylalanine + Water ⇌ Glycine + L-phenylalanine  (cytosol)
   Genes: ADF95_RS00805 or ADF95_RS09395
   MetaNetX MNXR100357

16. Hydrolysis of Prolylglycine (GLYPROPRO1c), EC 3.4.13.18
   Glycylproline + Water ⇌ Glycine + L-proline  (cytosol)
   Genes: ADF95_RS00805 or ADF95_RS09395
   MetaNetX MNXR100360

17. Hydrolysis of Glycyl-L-tyrosine (GLYTYR1c), EC 3.4.11.23
   Glycyl-L-tyrosine + Water ⇌ Glycine + L-tyrosine  (cytosol)
   Genes: ADF95_RS00805 or ADF95_RS09395
   MetaNetX MNXR29607

18. Gly-Cys aminopeptidase (AMPTASEGC)
   Gly-Cys + Water → L-cysteine + Glycine  (cytosol)
   Genes: ADF95_RS00805 or ADF95_RS09395
   MetaNetX MNXR29604

Genes: ADF95_RS00805, ADF95_RS09395